Folate metabolism in Bacillus cereus BAG6O 1
Subsystem of AGORA2 Bacillus cereus BAG6O 1, a genome-scale metabolic model of Bacillus cereus BAG6O 1, version 2.01. It holds 29 reactions and 43 genes.

reaction | equation | compartment | EC | gene rule | PMID
ADCS: 4-amino-4-deoxychorismate synthase | chorismate + L-glutamine => 4-amino-4-deoxychorismate + L-glutamate | cytosol | 2.6.1.85 | 1053192.3.10_22.peg or 1053192.3.9_21.peg | -
ADCL: 4-aminobenzoate synthase | 4-amino-4-deoxychorismate => 4-Aminobenzoate + proton + Pyruvate | cytosol | 4.1.3.38 | 1053192.3.8.peg | -
DHPS: dihydropteroate synthase | 2-Amino-4-hydroxy-6-hydroxymethyl-7,8-dihydropteridine + 4-Aminobenzoate => Dihydropteroate + Water | cytosol | 2.5.1.15 | (IEK_RS00035 or WP_002104269.1) or WP_000664599.1 | -
DHFS: dihydrofolate synthase | ATP + Dihydropteroate + L-glutamate => ADP + 7,8-Dihydrofolate + proton + hydrogenphosphate | cytosol | 6.3.2.12 | 1053192.3.1062_11_19.peg | -
DHFOR2: dihydrofolate reductase | 7,8-Dihydrofolate + Nicotinamide adenine dinucleotide phosphate <=> Folate + Nicotinamide adenine dinucleotide phosphate - reduced | cytosol | 1.5.1.3 | IEK_RS23510 or WP_000637202.1 or IEK_RS16375 or IEK_RS26980 | -
DHFR: Dihydrofolate Reductase | 7,8-Dihydrofolate + proton + Nicotinamide adenine dinucleotide phosphate - reduced <=> Nicotinamide adenine dinucleotide phosphate + 5,6,7,8-Tetrahydrofolate | cytosol | 1.5.1.3 | 1053192.3.3335_12.peg or 1053192.3.4788_12.peg or 1053192.3.5452_12.peg or 1053192.3.7_16.peg | -
5MTHFGLUNFT: 5-Formyltetrahydrofolate:L-glutamate N-formiminotransferase | 5-formyltetrahydrofolate(2-) + L-glutamate <=> proton + N-Formyl-L-glutamate + 5,6,7,8-Tetrahydrofolate | cytosol | - | IEK_RS08400 or WP_000598797.1 | -
FPGS_tm: TetrahydrofolateL-glutamate gamma-ligase (ADP-forming) | ATP + L-glutamate + 5,6,7,8-Tetrahydrofolate => ADP + proton + hydrogenphosphate + Tetrahydrofolyl-[Glu](2) | cytosol | 6.3.2.17 | 1053192.3.1062_11_19.peg | -
FTHFL: Formate-Tetrahydrofolate Ligase | ATP + Formate + 5,6,7,8-Tetrahydrofolate => 10-Formyltetrahydrofolate + ADP + hydrogenphosphate | cytosol | 6.3.2.17 | WP_033658414.1 or IEK_RS16805 | -
FPGS7: Folylpolyglutamate Synthetase (10Fthf) | 10-Formyltetrahydrofolate + ATP + 4 L-glutamate => 10-formyltetrahydrofolate-[Glu](5) + ADP + 3 Water + proton + hydrogenphosphate | cytosol | 6.3.2.17 | IEK_RS05335 and IEK_RS05335 | -
MTHFC: Methenyltetrahydrofolate Cyclohydrolase | Water + 5,10-Methenyltetrahydrofolate <=> 10-Formyltetrahydrofolate + proton | cytosol | 3.5.4.9 | (WP_033658414.1 or IEK_RS16805) or (IEK_RS06795 and IEK_RS06795) | -
GLUFORT: Glutamate formiminotransferase (EC 2.1.2.5) @ Glutamate formyltransferase | 5-Formiminotetrahydrofolate + L-glutamate <=> N-Formimidoyl-L-glutamate + proton + 5,6,7,8-Tetrahydrofolate | cytosol | 2.1.2.5 | WP_000598797.1 or IEK_RS08400 | -
GLYCL: Glycine Cleavage System | Glycine + Nicotinamide adenine dinucleotide + 5,6,7,8-Tetrahydrofolate => Carbon dioxide + 5,10-Methylenetetrahydrofolate + Nicotinamide adenine dinucleotide - reduced + Ammonium | cytosol | 2.1.2.10 | WP_000088570.1 or IEK_RS25100 | -
METFR: methylenetetrahydrofolate reductase NADPH2 | 5-Methyltetrahydrofolate + Nicotinamide adenine dinucleotide phosphate <=> 2 proton + 5,10-Methylenetetrahydrofolate + Nicotinamide adenine dinucleotide phosphate - reduced | cytosol | 1.5.1.20 | IEK_RS06335 | -
MTHFD: Methylenetetrahydrofolate Dehydrogenase (NADP) | 5,10-Methylenetetrahydrofolate + Nicotinamide adenine dinucleotide phosphate <=> 5,10-Methenyltetrahydrofolate + Nicotinamide adenine dinucleotide phosphate - reduced | cytosol | 1.5.1.5 | IEK_RS06795 and IEK_RS06795 | -
FOMETR: aminomethyltransferase | 5-formyltetrahydrofolate(2-) + proton <=> Water + 5,10-Methenyltetrahydrofolate | cytosol | - | IEK_RS25100 or WP_000088570.1 | -
THFHL: rxn03005 | N2-Formyl-N1-(5-phospho-D-ribosyl)glycinamide + 2 proton + 5,6,7,8-Tetrahydrofolate <=> N1-(5-Phospho-D-ribosyl)glycinamide + Water + 5,10-Methenyltetrahydrofolate | cytosol | - | WP_000088570.1 or IEK_RS25100 | -
FOLD3: dihydropteroate synthase | 2-Amino-4-hydroxy-6-hydroxymethyl-7,8-dihydropteridine diphosphate + 4-Aminobenzoate => Dihydropteroate + Diphosphate | cytosol | 2.5.1.15 | 1053192.3.7_16.peg | -
AKP1: alkaline phosphatase (Dihydroneopterin) | 7,8-dihydroneopterin 3-triphosphate(4-) + 3 Water => Dihydroneopterin + 2 proton + 3 hydrogenphosphate | cytosol | 3.1.3.1 | WP_000434869.1 or WP_000085634.1 or WP_000435004.1 or WP_000455364.1 or IEK_RS05880 or WP_000981473.1 or WP_000418929.1 or IEK_RS12540 or WP_000714919.1 | -
DHNPA: dihydroneopterin aldolase | Dihydroneopterin => 2-Amino-4-hydroxy-6-hydroxymethyl-7,8-dihydropteridine + glycolaldehyde | cytosol | 4.1.2.25 | 1053192.3.6_7.peg | -
HPPK: 2-amino-4-hydroxy-6-hydroxymethyldihydropteridine diphosphokinase | 2-Amino-4-hydroxy-6-hydroxymethyl-7,8-dihydropteridine + ATP => 2-Amino-4-hydroxy-6-hydroxymethyl-7,8-dihydropteridine diphosphate + AMP + proton | cytosol | 2.7.6.3 | 1053192.3.5.peg | -
DAPMDH: Meso-diaminopimelate D-dehydrogenase | meso-2,6-Diaminoheptanedioate + Water + Nicotinamide adenine dinucleotide phosphate <=> proton + L-2-Amino-6-oxopimelate + Nicotinamide adenine dinucleotide phosphate - reduced + Ammonium | cytosol | 1.4.1.16 | 1053192.3.4063.peg | -
DNTPPA: Dihydroneopterin triphosphate pyrophosphatase | 7,8-dihydroneopterin 3-triphosphate(4-) + Water => Dihydroneopterin monophosphate + proton + Diphosphate | cytosol | 3.6.1.- | - | -
DNMPPA: Dihydroneopterin monophosphate dephosphorylase | Dihydroneopterin monophosphate + Water => Dihydroneopterin + hydrogenphosphate | cytosol | 3.6.1.- | - | -
FTHFCL: 5-Formethyltetrahydrofolate Cyclo-Ligase | 5-formyltetrahydrofolate(2-) + ATP => ADP + 5,10-Methenyltetrahydrofolate + hydrogenphosphate | cytosol | 6.3.3.2 | WP_000656841.1 or IEK_RS06280 or WP_002044836.1 | -
r0120: GTP 7, 8-8, 9-Dihydrolase | GTP + Water => Formamidopyrimidine nucleoside triphosphate | cytosol | 3.5.4.16 | (IEK_RS26695 or IEK_RS19460) or (IEK_RS12390 or WP_000437101.1) | -
r0775: Formamidopyrimidine Nucleoside Triphosphate 7, 8-8, 9-Dihydrolase | Formamidopyrimidine nucleoside triphosphate + Water => 2,5-Diaminopyrimidine nucleoside triphosphate + Formate + proton | cytosol | 3.5.4.16 | (IEK_RS26695 or IEK_RS19460) or (IEK_RS12390 or WP_000437101.1) | -
r0777: GTP 7, 8-8, 9-Dihydrolase | 2,5-Diaminopyrimidine nucleoside triphosphate => 2,5-Diamino-6-(5-triphosphoryl-3,4-trihydroxy-2-oxopentyl)- amino-4-oxopyrimidine | cytosol | 3.5.4.16 | (IEK_RS26695 or IEK_RS19460) or (IEK_RS12390 or WP_000437101.1) | -
r0708: 2-Amino-4-Hydroxy-6- (Erythro-1, 2, 3-Trihydroxypropyl) Dihydropteridine Triphosphate 7, 8-8, 9-Dihydrolase | 7,8-dihydroneopterin 3-triphosphate(4-) + Water => 2,5-Diamino-6-(5-triphosphoryl-3,4-trihydroxy-2-oxopentyl)- amino-4-oxopyrimidine | cytosol | 3.5.4.16 | (IEK_RS26695 or IEK_RS19460) or (IEK_RS12390 or WP_000437101.1) | -